# De Novo Triacylglycerol Biosynthesis TG(14:1(9Z)/14:0/22:6(4Z,7Z,10Z,13Z,16Z,19Z)) (SMP0154183)

Organism: Bos taurus
Category: Metabolite Pathway / Metabolic
Propagated by homology from SMP0020658

## Description
A triglyceride (TG, triacylglycerol, TAG, or triacylglyceride) is an ester derived from glycerol and three fatty acids. Triglycerides are the main constituents of body fat in humans and other animals, as well as vegetable fat. They are also present in the blood to enable the bidirectional transference of adipose fat and blood glucose from the liver, and are a major component of human skin oils. (Wikipedia) De novo biosynthesis of triglycerides is also known as the phosphatidic acid pathway, and it is mainly associated with the liver and adipose tissue. All membrane-localized enzymes are coloured dark green in the image. First, dihydroxyacetone phosphate (or glycerone phosphate) from glycolysis is used by the cytosolic enzyme glycerol-3-phosphate dehydrogenase [NAD(+)] to synthesize sn-glycerol 3-phosphate. Second, the mitochondrial outer membrane enzyme glycerol-3-phosphate acyltransferase esterifies an acyl-group to the sn-1 position of sn-glycerol 3-phosphate to form 1-acyl-sn-glycerol 3-phosphate (lysophosphatidic acid or LPA). The next three steps are localized to the endoplasmic reticulum membrane. The enzyme 1-acyl-sn-glycerol-3-phosphate acyltransferase converts LPA into phosphatidic acid (1,2-diacyl-sn-glycerol 3-phosphate) by esterifying an acyl-group to the sn-2 position of the glycerol backbone. Next, magnesium-dependent phosphatidate phosphatase catalyzes the conversion of phosphatidic acid into diacylglycerol. Last, the enzyme diacylglycerol O-acyltransferase synthesizes triacylglycerol from diacylglycerol and a fatty acyl-CoA.

## Reactions among these elements
1. Dihydroxyacetone phosphate + NADH => Glycerol 3-phosphate + NAD; catalysed by Glycerol-3-phosphate dehydrogenase [NAD(+)], cytoplasmic (GPD1)
2. Myristoleoyl-CoA + Glycerol 3-phosphate => Coenzyme A + LysoPA(14:1(9Z)/0:0); catalysed by Glycerol-3-phosphate acyltransferase (GNPAT)
3. LysoPA(14:1(9Z)/0:0) + Tetradecanoyl-CoA  => Coenzyme A + PA(14:1(9Z)/14:0); catalysed by 1-Acyl-sn-glycerol-3-phosphate acyltransferase
4. PA(14:1(9Z)/14:0) + Water => DG(14:1(9Z)/14:0/0:0) + Phosphate; catalysed by Phosphatidate phosphatase
5. DG(14:1(9Z)/14:0/0:0) + Docosahexaenoyl-CoA => TG(14:1(9Z)/14:0/22:6(4Z,7Z,10Z,13Z,16Z,19Z)) + Coenzyme A; catalysed by Diacylglycerol O-acyltransferase

## Proteins
Glycerol-3-phosphate dehydrogenase [NAD(+)], cytoplasmic (GPD1, Q5EA88)

## Metabolites
Coenzyme A; DG(14:1(9Z)/14:0/0:0); Dihydroxyacetone phosphate; Docosahexaenoyl-CoA; Glycerol 3-phosphate; Hydrogen Ion; LysoPA(14:1(9Z)/0:0); Myristoleoyl-CoA; NAD; NADH; PA(14:1(9Z)/14:0); Phosphate; Tetradecanoyl-CoA ; TG(14:1(9Z)/14:0/22:6(4Z,7Z,10Z,13Z,16Z,19Z)); Water

## References
PMID 16305752, PMID 16276094, PMID 11860120, PMID 19393038, PMID 11827942, PMID 12077321